Starch and sucrose metabolism - Streptomyces sp. CNQ-509
KEGG pathway strc00500
Organism: Streptomyces sp. CNQ-509 (Prokaryotes > Bacteria > Actinomycetota > Streptomyces)
Genes are placed on KEGG's reference pathway by orthology. The organism may not use every step.
Class: Metabolism > Carbohydrate metabolism

Reactions
- D-Glucose 1-phosphate => UDP-glucose. UTP + D-Glucose 1-phosphate <=> Diphosphate + UDP-glucose (R00289, EC 2.7.7.9). Catalysed by UTP--glucose-1-phosphate uridylyltransferase: AA958_12350.
- Starch => D-Glucose 1-phosphate. Starch + Orthophosphate <=> Amylose + D-Glucose 1-phosphate (R02111, EC 2.4.1.1). Catalysed by 4-alpha-glucanotransferase: AA958_09810.
- D-Glucose => D-Glucose 6-phosphate. ATP + D-Glucose <=> ADP + D-Glucose 6-phosphate (R00299, EC 2.7.1.2). Catalysed by glucokinase: AA958_01975, AA958_06730, AA958_19735, AA958_28505, AA958_30815.
- D-Glucose 6-phosphate <=> D-Fructose 6-phosphate (R00771, EC 5.3.1.9). Catalysed by glucose-6-phosphate isomerase: AA958_05665; glucose-6-phosphate isomerase, archaeal: AA958_27350.
- UDP-glucose + D-Glucose 6-phosphate => alpha,alpha'-Trehalose 6-phosphate. UDP-glucose + alpha-D-Glucose 6-phosphate <=> UDP + alpha,alpha'-Trehalose 6-phosphate (R02737, EC 2.4.1.15). Catalysed by trehalose 6-phosphate synthase: AA958_19770.
- alpha,alpha'-Trehalose 6-phosphate => alpha,alpha-Trehalose. alpha,alpha'-Trehalose 6-phosphate + H2O <=> alpha,alpha-Trehalose + Orthophosphate (R02778, EC 3.1.3.12). Catalysed by trehalose 6-phosphate phosphatase: AA958_19755.
- alpha,alpha-Trehalose => alpha,alpha'-Trehalose 6-phosphate. alpha,alpha-Trehalose + Protein N(pi)-phospho-L-histidine <=> alpha,alpha'-Trehalose 6-phosphate + Protein histidine (R02780, EC 2.7.1.201). Catalysed by sugar PTS system EIIA component: AA958_01585.
- Cellulose => Cellobiose. Cellulose + H2O <=> Cellulose + Cellobiose (R02886, EC 3.2.1.91). Catalysed by cellulose 1,4-beta-cellobiosidase: AA958_06310, AA958_18545.
- Cellobiose => D-Glucose. Cellobiose + H2O <=> 2 D-Glucose (R00306, EC 3.2.1.21). Catalysed by beta-glucosidase: AA958_01325, AA958_11070, AA958_21330, AA958_33925; beta-glucosidase: AA958_02785, AA958_10470.
- 6-Phospho-beta-D-glucosyl-(1,4)-D-glucose => D-Glucose 6-phosphate + D-Glucose. 6-Phospho-beta-D-glucosyl-(1,4)-D-glucose + H2O <=> D-Glucose + D-Glucose 6-phosphate (R00839, EC 3.2.1.86). Catalysed by 6-phospho-beta-glucosidase: AA958_09830, AA958_13380.
- Cellulose => Cellodextrin. Cellulose + H2O <=> Cellulose + Cellodextrin (R11307, EC 3.2.1.4). Catalysed by endoglucanase: AA958_08500, AA958_10440, AA958_25040, AA958_27115, AA958_29910, AA958_30920, AA958_33930.
- Cellodextrin => Cellobiose + D-Glucose. Cellodextrin + (n-2) H2O <=> (n-2) D-Glucose + Cellobiose (R02887, EC 3.2.1.21). Catalysed by beta-glucosidase: AA958_01325, AA958_11070, AA958_21330, AA958_33925; beta-glucosidase: AA958_02785, AA958_10470.
- Cellodextrin <=> Cellobiose (R11308, EC 3.2.1.4, 3.2.1.91). Catalysed by endoglucanase: AA958_08500, AA958_10440, AA958_25040, AA958_27115, AA958_29910, AA958_30920, AA958_33930; cellulose 1,4-beta-cellobiosidase: AA958_06310, AA958_18545.
- Starch <=> Dextrin + Maltose (R02112, EC 3.2.1.1). Catalysed by alpha-amylase: AA958_08825.
- Maltose => D-Glucose. Maltose + H2O <=> 2 D-Glucose (R00028, EC 3.2.1.20). Catalysed by alpha-glucosidase: AA958_01605, AA958_08800, AA958_18670, AA958_26810.
- Maltose => Maltose 6'-phosphate. Protein N(pi)-phospho-L-histidine + Maltose <=> Protein histidine + Maltose 6'-phosphate (R04111, EC 2.7.1.208). Catalysed by sugar PTS system EIIA component: AA958_01585.
- Maltose => D-Glucose + Amylose. Amylose + n D-Glucose <=> n Maltose (R05196, EC 2.4.1.25). Catalysed by 4-alpha-glucanotransferase: AA958_09810.
- Maltodextrin => Maltose. Maltodextrin + H2O <=> Maltose (R11262, EC 3.2.1.1). Catalysed by alpha-amylase: AA958_08825.
- Sucrose => D-Glucose + D-Fructose. Sucrose + H2O <=> D-Fructose + D-Glucose (R00801, EC 3.2.1.20). Catalysed by alpha-glucosidase: AA958_01605, AA958_08800, AA958_18670, AA958_26810.
- D-Fructose => D-Fructose 6-phosphate. ATP + D-Fructose <=> ADP + D-Fructose 6-phosphate (R00760, EC 2.7.1.4). Catalysed by fructokinase: AA958_05725.
- Sucrose => Levan + D-Glucose. D-Glucose + Levan <=> Sucrose + Levan (R05140, EC 2.4.1.10). Catalysed by levansucrase: AA958_04345.
- beta-D-Glucoside => D-Glucose. beta-D-Glucoside + H2O <=> D-Glucose + ROH (R03527, EC 3.2.1.21). Catalysed by beta-glucosidase: AA958_01325, AA958_11070, AA958_21330, AA958_33925; beta-glucosidase: AA958_02785, AA958_10470.

Compounds on the reference map, across all species
UDP-glucose; D-Glucose; D-Fructose 6-phosphate; Sucrose; D-Glucose 6-phosphate; D-Fructose; D-Glucose 1-phosphate; Cellobiose; Maltose; Isomaltose; Starch; Dextran; GDP-glucose; ADP-glucose; CDP-glucose; beta-D-Glucose 1-phosphate; alpha,alpha'-Trehalose 6-phosphate; Amylose; Dextrin; Cellulose; beta-D-Glucoside; 1,3-beta-D-Glucan; Cyclomaltodextrin; alpha,alpha-Trehalose; alpha-D-Glucose 1,6-bisphosphate; Levanbiose; Cellodextrin; Maltodextrin; Sucrose 6'-phosphate; Maltose 6'-phosphate; (2,1-beta-D-Fructosyl)n; 6-Phospho-beta-D-glucosyl-(1,4)-D-glucose; 3-Ketosucrose; Levan; 1-alpha-D-[(1->4)-alpha-D-Glucosyl](n-1)-alpha-D-glucopyranoside; Sucrose 6-phosphate; alpha-Maltose 1-phosphate

Related pathways
- Glycolysis / Gluconeogenesis; Mycolic acid biosynthesis; Amino sugar and nucleotide sugar metabolism
